A KEGG organism pathway
Organism: Glacieibacterium megasporae (Prokaryotes > Bacteria > Alphaproteobacteria > Glacieibacterium) (part 2 of 2)
The steps and any description are KEGG's general ones. This genome's genes are matched to them by orthology.

Reaction sequence 14
Step 5: 6-(Hydroxymethyl)-7,8-dihydropterin => 6-Hydroxymethyl-7,8-dihydropterin diphosphate. ATP + 6-(Hydroxymethyl)-7,8-dihydropterin <=> AMP + 6-Hydroxymethyl-7,8-dihydropterin diphosphate (R03503, EC 2.7.6.3). Catalysed by 2-amino-4-hydroxy-6-hydroxymethyldihydropteridine diphosphokinase: folK (KTC28_15510).
Step 6: From the product of step 4: 6-(Hydroxymethyl)-7,8-dihydropterin => Dihydropteroate. 6-(Hydroxymethyl)-7,8-dihydropterin + 4-Aminobenzoate <=> Dihydropteroate + H2O (R03066, EC 2.5.1.15). Catalysed by dihydropteroate synthase: folP (KTC28_00430).
Step 7: From the product of step 5: 6-Hydroxymethyl-7,8-dihydropterin diphosphate => Dihydropteroate. 6-Hydroxymethyl-7,8-dihydropterin diphosphate + 4-Aminobenzoate <=> Diphosphate + Dihydropteroate (R03067, EC 2.5.1.15). Catalysed by dihydropteroate synthase: folP.
Step 8: Dihydropteroate => Dihydrofolate. ATP + Dihydropteroate + L-Glutamate <=> ADP + Orthophosphate + Dihydrofolate (R02237, EC 6.3.2.12, 6.3.2.17). Catalysed by dihydrofolate synthase / folylpolyglutamate synthase: KTC28_06800.
Step 9: Dihydrofolate <=> Tetrahydrofolate. Tetrahydrofolate + NAD+ <=> Dihydrofolate + NADH + H+ (R00936, EC 1.5.1.3). Catalysed by dihydrofolate reductase: KTC28_00785. Alternatively: Tetrahydrofolate + NADP+ <=> Dihydrofolate + NADPH + H+ (R00939, EC 1.5.1.3). Catalysed by dihydrofolate reductase: KTC28_00785.

Reaction sequence 15
Step 1: L-Glutamine => Carbamoyl phosphate. 2 ATP + L-Glutamine + HCO3- + H2O <=> 2 ADP + Orthophosphate + L-Glutamate + Carbamoyl phosphate (R00575, EC 6.3.5.5). Catalysed by carbamoyl-phosphate synthase large subunit: carB (KTC28_14050); carbamoyl-phosphate synthase small subunit: carA (KTC28_14065).
Step 2: Carbamoyl phosphate => N-Carbamoyl-L-aspartate. Carbamoyl phosphate + L-Aspartate <=> Orthophosphate + N-Carbamoyl-L-aspartate (R01397, EC 2.1.3.2). Catalysed by aspartate carbamoyltransferase catalytic subunit: KTC28_14840.
Step 3: N-Carbamoyl-L-aspartate => (S)-Dihydroorotate. (S)-Dihydroorotate + H2O <=> N-Carbamoyl-L-aspartate (R01993, EC 3.5.2.3). Catalysed by dihydroorotase: KTC28_14835, pyrC (KTC28_16105).
Step 4: (S)-Dihydroorotate => Orotate. (S)-Dihydroorotate + Quinone <=> Orotate + Hydroquinone (R01868, EC 1.3.5.2). Catalysed by dihydroorotate dehydrogenase: KTC28_05910.
Step 5: Orotate + 5-Phospho-alpha-D-ribose 1-diphosphate => Orotidine 5'-phosphate. Orotidine 5'-phosphate + Diphosphate <=> Orotate + 5-Phospho-alpha-D-ribose 1-diphosphate (R01870, EC 2.4.2.10). Catalysed by orotate phosphoribosyltransferase: pyrE (KTC28_00230).
Step 6: Orotidine 5'-phosphate => UMP. Orotidine 5'-phosphate <=> UMP + CO2 (R00965, EC 4.1.1.23). Catalysed by orotidine-5'-phosphate decarboxylase: pyrF (KTC28_06775).

Reaction sequence 16 (genes listed for only part of it)
Step 1: Chorismate <=> 4-Hydroxybenzoate. Reaction R01302. No gene is listed for this step.
Step 2: 4-Hydroxybenzoate + all-trans-Polyprenyl diphosphate => 4-Hydroxy-3-polyprenylbenzoate. all-trans-Polyprenyl diphosphate + 4-Hydroxybenzoate <=> 4-Hydroxy-3-polyprenylbenzoate + Diphosphate (R05000, EC 2.5.1.39). Catalysed by 4-hydroxybenzoate polyprenyltransferase: ubiA (KTC28_09090).
Step 3: 4-Hydroxy-3-polyprenylbenzoate => 2-Polyprenylphenol. Reaction R04985. No gene is listed for this step.
Step 4: 2-Polyprenylphenol => 2-Polyprenyl-6-hydroxyphenol. Reaction R08768. No gene is listed for this step.
Step 5: 2-Polyprenyl-6-hydroxyphenol => 2-Polyprenyl-6-methoxyphenol. 2-Polyprenyl-6-hydroxyphenol + S-Adenosyl-L-methionine <=> 2-Polyprenyl-6-methoxyphenol + S-Adenosyl-L-homocysteine (R08769, EC 2.1.1.222). Catalysed by 2-polyprenyl-6-hydroxyphenyl methylase / 3-demethylubiquinone-9 3-methyltransferase: ubiG (KTC28_07565).
Step 6: 2-Polyprenyl-6-methoxyphenol => 2-Methoxy-6-all-trans-polyprenyl-1,4-benzoquinol. 2-Polyprenyl-6-methoxyphenol + Oxygen <=> 2-Methoxy-6-all-trans-polyprenyl-1,4-benzoquinol + H2O (R12658, EC 1.14.13.-). Catalysed by 2-octaprenyl-6-methoxyphenol hydroxylase: KTC28_03675.
Step 7: 2-Methoxy-6-all-trans-polyprenyl-1,4-benzoquinol => 5-Methoxy-2-methyl-3-(all-trans-polyprenyl)benzene-1,4-diol. S-Adenosyl-L-methionine + 2-Methoxy-6-all-trans-polyprenyl-1,4-benzoquinol <=> S-Adenosyl-L-homocysteine + 5-Methoxy-2-methyl-3-(all-trans-polyprenyl)benzene-1,4-diol (R09737, EC 2.1.1.201). Catalysed by demethylmenaquinone methyltransferase / 2-methoxy-6-polyprenyl-1,4-benzoquinol methylase: KTC28_08525.
Step 8: 5-Methoxy-2-methyl-3-(all-trans-polyprenyl)benzene-1,4-diol => 3-Demethylubiquinol. 5-Methoxy-2-methyl-3-(all-trans-polyprenyl)benzene-1,4-diol + Reduced acceptor + Oxygen <=> 3-Demethylubiquinol + Acceptor + H2O (R12067, EC 1.14.99.60). Catalysed by 3-demethoxyubiquinol 3-hydroxylase: KTC28_06980.
Step 9: 3-Demethylubiquinol => Ubiquinol. S-Adenosyl-L-methionine + 3-Demethylubiquinol <=> S-Adenosyl-L-homocysteine + Ubiquinol (R12657, EC 2.1.1.64). Catalysed by 2-polyprenyl-6-hydroxyphenyl methylase / 3-demethylubiquinone-9 3-methyltransferase: ubiG.

Reaction sequence 17 (genes listed for only part of it)
Step 1: L-Glutamyl-tRNA(Glu) => (S)-4-Amino-5-oxopentanoate. Reaction R04109. No gene is listed for this step.
Step 2: (S)-4-Amino-5-oxopentanoate => 5-Aminolevulinate. Reaction R02272. No gene is listed for this step.
Step 3: 5-Aminolevulinate => Porphobilinogen. Reaction R00036 (hemB), as in step 4 of reaction sequence 12.
Step 4: Porphobilinogen => Hydroxymethylbilane. Reaction R00084 (hemC), as in step 5 of reaction sequence 12.
Step 5: Hydroxymethylbilane => Uroporphyrinogen III. Reaction R03165 (KTC28_03990), as in step 6 of reaction sequence 12.
Step 6: Uroporphyrinogen III => Precorrin 2. 2 S-Adenosyl-L-methionine + Uroporphyrinogen III <=> 2 S-Adenosyl-L-homocysteine + Precorrin 2 (R03194, EC 2.1.1.107). Catalysed by uroporphyrin-III C-methyltransferase / precorrin-2 dehydrogenase / sirohydrochlorin ferrochelatase: KTC28_02885; uroporphyrin-III C-methyltransferase: cobA (KTC28_03450).
Step 7: Precorrin 2 => Sirohydrochlorin. Precorrin 2 + NAD+ <=> Sirohydrochlorin + NADH + H+ (R03947, EC 1.3.1.76). Catalysed by uroporphyrin-III C-methyltransferase / precorrin-2 dehydrogenase / sirohydrochlorin ferrochelatase: KTC28_02885.
Step 8: Sirohydrochlorin => Siroheme. Siroheme + 2 H+ <=> Fe2+ + Sirohydrochlorin (R02864, EC 4.99.1.4). Catalysed by uroporphyrin-III C-methyltransferase / precorrin-2 dehydrogenase / sirohydrochlorin ferrochelatase: KTC28_02885.

Reaction sequence 18 (genes listed for only part of it)
Step 1: Sulfur-carrier protein => Adenylyl-[sulfur-carrier protein]. Reaction R07459. No gene is listed for this step.
Step 2: Adenylyl-[sulfur-carrier protein] => Thiocarboxy-[sulfur-carrier protein]. Reaction R07461. No gene is listed for this step.
Step 3: New starting compound: L-Tyrosine => Iminoglycine. Reaction R10246. No gene is listed for this step.
Step 4: 1-Deoxy-D-xylulose 5-phosphate + Iminoglycine + Thiocarboxy-[sulfur-carrier protein] => 2-[(2R,5Z)-2-Carboxy-4-methylthiazol-5(2H)-ylidene]ethyl phosphate. 1-Deoxy-D-xylulose 5-phosphate + Iminoglycine + Thiocarboxy-[sulfur-carrier protein] <=> 2-[(2R,5Z)-2-Carboxy-4-methylthiazol-5(2H)-ylidene]ethyl phosphate + Sulfur-carrier protein + 2 H2O (R10247, EC 2.8.1.10). Catalysed by thiazole synthase: thiS (KTC28_17285).
Step 5: 2-[(2R,5Z)-2-Carboxy-4-methylthiazol-5(2H)-ylidene]ethyl phosphate => 2-(2-Carboxy-4-methylthiazol-5-yl)ethyl phosphate. Reaction R09977. No gene is listed for this step.
Step 6: New starting compound: Aminoimidazole ribotide => 4-Amino-2-methyl-5-(phosphooxymethyl)pyrimidine. Aminoimidazole ribotide + S-Adenosyl-L-methionine <=> 4-Amino-2-methyl-5-(phosphooxymethyl)pyrimidine + 5'-Deoxyadenosine + L-Methionine + Formate + CO (R03472, EC 4.1.99.17). Catalysed by phosphomethylpyrimidine synthase: thiC (KTC28_14750).
Step 7: 4-Amino-2-methyl-5-(phosphooxymethyl)pyrimidine => 4-Amino-5-hydroxymethyl-2-methylpyrimidine diphosphate. ATP + 4-Amino-2-methyl-5-(phosphooxymethyl)pyrimidine <=> ADP + 4-Amino-5-hydroxymethyl-2-methylpyrimidine diphosphate (R04509, EC 2.7.4.7). Catalysed by hydroxymethylpyrimidine/phosphomethylpyrimidine kinase: thiD (KTC28_06180).
Step 8: 4-Amino-5-hydroxymethyl-2-methylpyrimidine diphosphate + 2-(2-Carboxy-4-methylthiazol-5-yl)ethyl phosphate => Thiamin monophosphate. 4-Amino-5-hydroxymethyl-2-methylpyrimidine diphosphate + 2-(2-Carboxy-4-methylthiazol-5-yl)ethyl phosphate <=> Thiamin monophosphate + Diphosphate + CO2 (R10712, EC 2.5.1.3). Catalysed by thiamine-phosphate pyrophosphorylase: thiE (KTC28_12595).
Step 9: Thiamin monophosphate => Thiamin diphosphate. ATP + Thiamin monophosphate <=> ADP + Thiamin diphosphate (R00617, EC 2.7.4.16). Catalysed by thiamine-monophosphate kinase: thiL (KTC28_16365).

Reaction sequence 19 (genes listed for only part of it)
Step 1: D-Erythrose 4-phosphate <=> 4-Phospho-D-erythronate. Reaction R01825. No gene is listed for this step.
Step 2: 4-Phospho-D-erythronate <=> 2-Oxo-3-hydroxy-4-phosphobutanoate. Reaction R04210. No gene is listed for this step.
Step 3: 2-Oxo-3-hydroxy-4-phosphobutanoate <=> O-Phospho-4-hydroxy-L-threonine. O-Phospho-4-hydroxy-L-threonine + 2-Oxoglutarate <=> 2-Oxo-3-hydroxy-4-phosphobutanoate + L-Glutamate (R05085, EC 2.6.1.52). Catalysed by phosphoserine aminotransferase: KTC28_15225.
Step 4: O-Phospho-4-hydroxy-L-threonine => 2-Amino-3-oxo-4-phosphonooxybutyrate. O-Phospho-4-hydroxy-L-threonine + NAD+ <=> 2-Amino-3-oxo-4-phosphonooxybutyrate + NADH + H+ (R05681, EC 1.1.1.262). Catalysed by 4-hydroxythreonine-4-phosphate dehydrogenase: pdxA (KTC28_14400).
Step 5: 2-Amino-3-oxo-4-phosphonooxybutyrate => 3-Amino-2-oxopropyl phosphate. 2-Amino-3-oxo-4-phosphonooxybutyrate <=> 3-Amino-2-oxopropyl phosphate + CO2 (R07406, EC 1.1.1.262). Catalysed by 4-hydroxythreonine-4-phosphate dehydrogenase: pdxA.
Step 6: 3-Amino-2-oxopropyl phosphate => Pyridoxine phosphate. 3-Amino-2-oxopropyl phosphate + 1-Deoxy-D-xylulose 5-phosphate <=> Pyridoxine phosphate + Orthophosphate + 2 H2O (R05838, EC 2.6.99.2). Catalysed by pyridoxine 5-phosphate synthase: KTC28_00240.
Step 7: Pyridoxine phosphate => Pyridoxal phosphate. Pyridoxine phosphate + Oxygen <=> Hydrogen peroxide + Pyridoxal phosphate (R00278, EC 1.4.3.5). Catalysed by pyridoxamine 5'-phosphate oxidase: pdxH (KTC28_15285), KTC28_18030.

Reaction sequence 20 (genes listed for only part of it)
Step 1: L-Valine <=> 3-Methyl-2-oxobutanoic acid. L-Valine + 2-Oxoglutarate <=> 3-Methyl-2-oxobutanoic acid + L-Glutamate (R01214, EC 2.6.1.42). Catalysed by branched-chain amino acid aminotransferase: KTC28_13725, KTC28_17355.
Step 2: 3-Methyl-2-oxobutanoic acid => 2-Dehydropantoate. 5,10-Methylenetetrahydrofolate + 3-Methyl-2-oxobutanoic acid + H2O <=> Tetrahydrofolate + 2-Dehydropantoate (R01226, EC 2.1.2.11). Catalysed by 3-methyl-2-oxobutanoate hydroxymethyltransferase: panB (KTC28_08930).
Step 3: 2-Dehydropantoate => (R)-Pantoate. (R)-Pantoate + NADP+ <=> 2-Dehydropantoate + NADPH + H+ (R02472, EC 1.1.1.169). Catalysed by 2-dehydropantoate 2-reductase: KTC28_13650.
Step 4: New starting compound: L-Aspartate => beta-Alanine. Reaction R00489. No gene is listed for this step.
Step 5: (R)-Pantoate + beta-Alanine => Pantothenate. ATP + (R)-Pantoate + beta-Alanine <=> AMP + Diphosphate + Pantothenate (R02473, EC 6.3.2.1). Catalysed by pantoate--beta-alanine ligase: panC (KTC28_16485).

Further reactions
- 1,4-Dihydroxy-2-naphthoyl-CoA => 1,4-Dihydroxy-2-naphthoate. 1,4-Dihydroxy-2-naphthoyl-CoA + H2O <=> 1,4-Dihydroxy-2-naphthoate + CoA (R07262, EC 3.1.2.28). Catalysed by 1,4-dihydroxy-2-naphthoyl-CoA hydrolase: KTC28_01750.
- Hydrogenobyrinate a,c diamide => Cob(II)yrinate a,c diamide. Hydrogenobyrinate a,c diamide + Cobalt ion + ATP + H2O <=> Cob(II)yrinate a,c diamide + Orthophosphate + ADP + H+ (R05227, EC 6.6.1.2). Catalysed by cobaltochelatase CobS: cobS (KTC28_07300); cobaltochelatase CobT: cobT (KTC28_07295).
- Demethylmenaquinol => Menaquinol. Demethylmenaquinol + S-Adenosyl-L-methionine <=> Menaquinol + S-Adenosyl-L-homocysteine (R09736, EC 2.1.1.163). Catalysed by demethylmenaquinone methyltransferase / 2-methoxy-6-polyprenyl-1,4-benzoquinol methylase: KTC28_08525.
- Coproporphyrin III => Fe-coproporphyrin III. Fe-coproporphyrin III + 2 H+ <=> Coproporphyrin III + Fe2+ (R11329, EC 4.99.1.9). Catalysed by protoporphyrin/coproporphyrin ferrochelatase: hemH.
- 3-Hydroxy-L-kynurenine => 3-Hydroxyanthranilate. 3-Hydroxy-L-kynurenine + H2O <=> 3-Hydroxyanthranilate + L-Alanine (R02668, EC 3.7.1.3). Catalysed by kynureninase: kynU (KTC28_15600).
- 3-Methoxy-4-hydroxy-5-polyprenylbenzoate => 2-Polyprenyl-6-methoxyphenol. 3-Methoxy-4-hydroxy-5-polyprenylbenzoate <=> 2-Polyprenyl-6-methoxyphenol + CO2 (R08772, EC 4.1.1.130). Catalysed by 4-hydroxy-3-methoxy-5-polyprenylbenzoate decarboxylase: KTC28_07165.
- Glycine => 5-Aminolevulinate. Succinyl-CoA + Glycine <=> 5-Aminolevulinate + CoA + CO2 (R00830, EC 2.3.1.37). Catalysed by 5-aminolevulinate synthase: hemA (KTC28_16975).
- D-Glucose 1-phosphate => UDP-glucose. UTP + D-Glucose 1-phosphate <=> Diphosphate + UDP-glucose (R00289, EC 2.7.7.9). Catalysed by UTP--glucose-1-phosphate uridylyltransferase: KTC28_02880.
- UDP-glucose => UDP-glucuronate. UDP-glucose + H2O + 2 NAD+ <=> UDP-glucuronate + 2 NADH + 2 H+ (R00286, EC 1.1.1.22). Catalysed by UDPglucose 6-dehydrogenase: KTC28_07135, KTC28_19235.
- L-Gulonate => L-Gulono-1,4-lactone. L-Gulono-1,4-lactone + H2O <=> L-Gulonate (R02933, EC 3.1.1.17). Catalysed by gluconolactonase: KTC28_00895.
- 3-Aminopropanal => beta-Alanine. 3-Aminopropanal + NAD+ + H2O <=> beta-Alanine + NADH + H+ (R00904, EC 1.2.1.3). Catalysed by aldehyde dehydrogenase (NAD+): KTC28_09220.
- 8-Amino-7-(carboxyamino)nonanoate => Dethiobiotin. 8-Amino-7-(carboxyamino)nonanoate + ATP <=> Dethiobiotin + ADP + Orthophosphate (R12934, EC 6.3.3.3). Catalysed by dethiobiotin synthetase: bioD.
- Chorismate => 4-Amino-4-deoxychorismate. Chorismate + L-Glutamine <=> 4-Amino-4-deoxychorismate + L-Glutamate (R01716, EC 2.6.1.85). Catalysed by para-aminobenzoate synthetase / 4-amino-4-deoxychorismate lyase: pabB (KTC28_10270).
- 4-Amino-4-deoxychorismate => 4-Aminobenzoate. 4-Amino-4-deoxychorismate <=> 4-Aminobenzoate + Pyruvate (R05553, EC 4.1.3.38). Catalysed by para-aminobenzoate synthetase / 4-amino-4-deoxychorismate lyase: pabB.
- Phylloquinone => Phylloquinol. Phylloquinone + NADH + H+ <=> Phylloquinol + NAD+ (R03816, EC 1.6.5.2). Catalysed by NAD(P)H dehydrogenase (quinone): wrbA (KTC28_05200), wrbA (KTC28_21925), wrbA (KTC28_22375).
- Heme => Heme O. Heme + H2O + trans,trans-Farnesyl diphosphate <=> Heme O + Diphosphate (R07411, EC 2.5.1.141). Catalysed by heme o synthase: KTC28_09255.
- Heme O => Heme A. Heme O + H2O + 2 Acceptor <=> Heme A + 2 Reduced acceptor (R07412, EC 1.17.99.9). Catalysed by heme a synthase: KTC28_17410.
- GTP => 7,8-Dihydroneopterin 3'-triphosphate. GTP + H2O <=> 7,8-Dihydroneopterin 3'-triphosphate + Formate (R00424, EC 3.5.4.16). Catalysed by GTP cyclohydrolase IA: folE (KTC28_06900).
- 4-Methyl-5-(2-phosphooxyethyl)thiazole + 4-Amino-5-hydroxymethyl-2-methylpyrimidine diphosphate => Thiamin monophosphate. 4-Amino-5-hydroxymethyl-2-methylpyrimidine diphosphate + 4-Methyl-5-(2-phosphooxyethyl)thiazole <=> Diphosphate + Thiamin monophosphate (R03223, EC 2.5.1.3). Catalysed by thiamine-phosphate pyrophosphorylase: thiE.
- Menaquinone => Menaquinol. Menaquinone + H+ + NADH <=> Menaquinol + NAD+ (R02964, EC 1.6.5.2). Catalysed by NAD(P)H dehydrogenase (quinone): wrbA.
- NAD+ => NADP+. ATP + NAD+ <=> ADP + NADP+ (R00104, EC 2.7.1.23). Catalysed by NAD+ kinase: KTC28_10390.
- 6-Hydroxymethyl-7,8-dihydropterin diphosphate => N-[(7,8-Dihydropterin-6-yl)methyl]-4-(beta-D-ribofuranosyl)aniline 5'-phosphate. 6-Hydroxymethyl-7,8-dihydropterin diphosphate + 4-(beta-D-Ribofuranosyl)aniline 5'-phosphate <=> N-[(7,8-Dihydropterin-6-yl)methyl]-4-(beta-D-ribofuranosyl)aniline 5'-phosphate + Diphosphate (R10339, EC 2.5.1.105). Catalysed by 7,8-dihydropterin-6-yl-methyl-4-(beta-D-ribofuranosyl)aminobenzene 5'-phosphate synthase: KTC28_14915.
- Dihydrofolate <=> Folate. Dihydrofolate + NAD+ <=> Folate + NADH + H+ (R02235, EC 1.5.1.3). Catalysed by dihydrofolate reductase: KTC28_00785.
- Folate => Tetrahydrofolate. Tetrahydrofolate + 2 NAD+ <=> Folate + 2 NADH + 2 H+ (R00937, EC 1.5.1.3). Catalysed by dihydrofolate reductase: KTC28_00785.
- Tetrahydrofolate <=> THF-L-glutamate. ATP + Tetrahydrofolate + L-Glutamate <=> ADP + Orthophosphate + THF-L-glutamate (R00942, EC 6.3.2.17). Catalysed by dihydrofolate synthase / folylpolyglutamate synthase: KTC28_06800.
- Folate => Tetrahydrofolate. Tetrahydrofolate + 2 NADP+ <=> Folate + 2 NADPH + 2 H+ (R00940, EC 1.5.1.3). Catalysed by dihydrofolate reductase: KTC28_00785.
- Dihydrofolate <=> Folate. Dihydrofolate + NADP+ <=> Folate + NADPH + H+ (R02236, EC 1.5.1.3). Catalysed by dihydrofolate reductase: KTC28_00785.
- UDP-glucuronate <=> UDP-D-galacturonate (R01385, EC 5.1.3.6). Catalysed by UDP-glucuronate 4-epimerase: KTC28_06480.
- 4-Amino-5-hydroxymethyl-2-methylpyrimidine => 4-Amino-2-methyl-5-(phosphooxymethyl)pyrimidine. ATP + 4-Amino-5-hydroxymethyl-2-methylpyrimidine <=> ADP + 4-Amino-2-methyl-5-(phosphooxymethyl)pyrimidine (R03471, EC 2.7.1.49). Catalysed by hydroxymethylpyrimidine/phosphomethylpyrimidine kinase: thiD.
- Enzyme N6-(dihydrolipoyl)lysine <=> Enzyme N6-(lipoyl)lysine. Enzyme N6-(dihydrolipoyl)lysine + NAD+ <=> Enzyme N6-(lipoyl)lysine + NADH + H+ (R07618, EC 1.8.1.4). Catalysed by dihydrolipoyl dehydrogenase: lpdA (KTC28_13980), lpdA (KTC28_15345).
- L-Methionine => S-Adenosyl-L-methionine. Orthophosphate + Diphosphate + S-Adenosyl-L-methionine <=> ATP + L-Methionine + H2O (R00177, EC 2.5.1.6). Catalysed by S-adenosylmethionine synthetase: metK (KTC28_08075).
- Cob(I)alamin => Cobamide coenzyme. ATP + Cob(I)alamin <=> Triphosphate + Cobamide coenzyme (R01492, EC 2.5.1.17). Catalysed by cob(I)alamin adenosyltransferase: KTC28_06740; cob(I)alamin adenosyltransferase: cobO.
- 3-(4-Hydroxyphenyl)pyruvate => Homogentisate. 3-(4-Hydroxyphenyl)pyruvate + Oxygen <=> Homogentisate + CO2 (R02521, EC 1.13.11.27). Catalysed by 4-hydroxyphenylpyruvate dioxygenase: hppD (KTC28_02945).
- L-Cysteine => [Enzyme]-S-sulfanylcysteine. [Enzyme]-cysteine + L-Cysteine <=> [Enzyme]-S-sulfanylcysteine + L-Alanine (R07460, EC 2.8.1.7). Catalysed by cysteine desulfurase: KTC28_09580, KTC28_09585.
- Reduced FMN => Dimethylbenzimidazole. Reduced FMN + Oxygen <=> Dimethylbenzimidazole + D-Erythrose 4-phosphate + H2O (R09083, EC 1.13.11.79). Catalysed by 5,6-dimethylbenzimidazole synthase: bluB (KTC28_05550).
- 7,8-Dihydrobiopterin => Tetrahydrobiopterin. Tetrahydrobiopterin + NADP+ <=> 7,8-Dihydrobiopterin + NADPH + H+ (R11765, EC 1.5.1.3). Catalysed by dihydrofolate reductase: KTC28_00785.
- THF-polyglutamate <=> THF-polyglutamate. ATP + THF-polyglutamate(n) + L-Glutamate <=> ADP + Orthophosphate + THF-polyglutamate(n+1) (R04241, EC 6.3.2.17). Catalysed by dihydrofolate synthase / folylpolyglutamate synthase: KTC28_06800.

Name of this pathway: Biosynthesis of cofactors - Glacieibacterium megasporae
KEGG pathway pmea01240

Modules complete in this genome
- Adenine ribonucleotide biosynthesis, IMP => ADP,ATP (M00049)
- Pyrimidine ribonucleotide biosynthesis, UMP => UDP/UTP,CDP/CTP (M00052)
- C1-unit interconversion, prokaryotes (M00140)
- NAD biosynthesis, aspartate => quinolinate => NAD (M00115)
- Glutathione biosynthesis, glutamate => glutathione (M00118)
- Coenzyme A biosynthesis, pantothenate => CoA (M00120)
- Biotin biosynthesis, pimeloyl-ACP/CoA => biotin (M00123)
- Lipoic acid biosynthesis, plants and bacteria, octanoyl-ACP => dihydrolipoyl-E2/H (M00881)
- Molybdenum cofactor biosynthesis, GTP => molybdenum cofactor (M00880)
